One subsystem of KBase model GCF_000011545.1, a genome-scale metabolic model of Burkholderia pseudomallei K96243: 11 reactions and 8 genes.
The model file names no subsystems; reactions are grouped by the subsystem or pathway that their identifiers have in BiGG, VMH, KEGG or MetaCyc, so a group may be only a fragment of its pathway.

1. pyridoxine 5'-phosphate synthase, EC 2.6.99.2
   1-deoxy-D-xylulose5-phosphate + 3-Amino-2-oxopropyl phosphate -> 2 H2O + Phosphate + H+ + Pyridoxine phosphate  (cytosol)
   Genes: BPSL2426
   KEGG R05838

2. ATP:pyridoxine 5'-phosphotransferase, EC 2.7.1.-, 2.7.1.35
   ATP + Pyridoxol <-> ADP + H+ + Pyridoxine phosphate  (cytosol)
   Genes: BPSL2402
   KEGG R01909

3. Pyridoxine 5-phosphate:oxygen oxidoreductase (deaminating), EC 1.4.3.5
   O2 + Pyridoxine phosphate -> Pyridoxal phosphate + H2O2  (cytosol)
   Genes: BPSL0854
   KEGG R00278

4. ATP:pyridoxal 5'-phosphotransferase, EC 2.7.1.35
   ATP + Pyridoxal <-> ADP + Pyridoxal phosphate + H+  (cytosol)
   Genes: BPSL2402
   KEGG R00174

5. D-erythrose 4-phosphate:NAD+ oxidoreductase, EC 1.2.1.72
   H2O + NAD + D-Erythrose4-phosphate -> NADH + 2 H+ + 4-Phosphoerythronate  (cytosol)
   Genes: BPSL2952
   KEGG R01825

6. NAD-dependent threonine 4-phosphate dehydrogenase, EC 1.1.1.262
   NAD + 4-(Phosphonooxy)-threonine <-> NADH + H+ + 2-Amino-3-oxo-4-phosphonooxybutyrate  (cytosol)
   Genes: BPSL0660
   KEGG R05681

7. O-Phospho-4-hydroxy-L-threonine phospho-lyase (adding water), EC 4.2.3.1
   H2O + 4-(Phosphonooxy)-threonine -> Phosphate + 4-Hydroxy-L-threonine  (cytosol)
   Genes: BPSL1478
   KEGG R05086

8. ATP:pyridoxal 5'-phosphotransferase, EC 2.7.1.35
   ATP + PM <-> ADP + H+ + Pyridoxamine phosphate  (cytosol)
   Genes: BPSL2402
   KEGG R02493

9. Pyridoxamine-5'-phosphate:oxygen oxidoreductase (deaminating), EC 1.4.3.5
   H2O + O2 + Pyridoxamine phosphate -> NH3 + Pyridoxal phosphate + H2O2  (cytosol)
   Genes: BPSL0854
   KEGG R00277

10. O-Phospho-4-hydroxy-L-threonine:2-oxoglutarate aminotransferase, EC 2.6.1.52
   2-Oxoglutarate + 4-(Phosphonooxy)-threonine <-> L-Glutamate + 2-Oxo-3-hydroxy-4-phosphobutanoate  (cytosol)
   Genes: BPSL2519 and BPSL2219
   KEGG R05085

11. Pyridoxal 5-phosphate synthase
   L-Glutamine + Glyceraldehyde3-phosphate + D-Ribulose5-phosphate -> 3 H2O + Phosphate + Pyridoxal phosphate + L-Glutamate + H+  (cytosol)

Genes: BPSL2426, BPSL2952, BPSL0854, BPSL0660, BPSL2402, BPSL1478, BPSL2519, BPSL2219

Subsystem: Vitamin B6 metabolism